Glyoxylate and dicarboxylate metabolism in Enterococcus faecium E1575
Subsystem of AGORA2 Enterococcus faecium E1575, a genome-scale metabolic model of Enterococcus faecium E1575, version 2.01. It holds 3 reactions and 2 genes.

reaction | equation | compartment | EC | gene rule | PMID
LCARS: lacaldehyde reductase (S-propane-1,2-diol forming) | H+ + (S)-lactaldehyde + NADH <-> (S)-propane-1,2-diol + NAD+ | cytosol | 1.1.1.77 | OI9_RS14595 | -
TRSAR: tartronate semialdehyde reductase irreversible | 2-Hydroxy-3-oxopropanoate + H+ + NADH -> D-glycerate + NAD+ | cytosol | - | OI9_RS06335 | -
TRSARry: tartronate semialdehyde reductase, NADP | 2-Hydroxy-3-oxopropanoate + H+ + NADPH <-> D-glycerate + NADP+ | cytosol | 1.1.1.60 | OI9_RS06335 | -